A KEGG organism pathway
Organism: Leclercia sp. LSNIH1 (Prokaryotes > Bacteria > Enterobacteria > Leclercia)
Projected from a reference pathway through KEGG orthologs, so not all of it need apply to this organism.

[Reaction sequence 1]
Step 1: L-Glutamine => Carbamoyl phosphate. 2 ATP + L-Glutamine + HCO3- + H2O <=> 2 ADP + Orthophosphate + L-Glutamate + Carbamoyl phosphate (R00575, EC 6.3.5.5). Catalysed by carbamoyl-phosphate synthase large subunit: carB (C2U54_08495); carbamoyl-phosphate synthase small subunit: C2U54_08490.
Step 2: Carbamoyl phosphate => N-Carbamoyl-L-aspartate. Carbamoyl phosphate + L-Aspartate <=> Orthophosphate + N-Carbamoyl-L-aspartate (R01397, EC 2.1.3.2). Catalysed by aspartate carbamoyltransferase catalytic subunit: C2U54_07330; aspartate carbamoyltransferase regulatory subunit: C2U54_07325.
Step 3: N-Carbamoyl-L-aspartate <=> (S)-Dihydroorotate. (S)-Dihydroorotate + H2O <=> N-Carbamoyl-L-aspartate (R01993, EC 3.5.2.3). Catalysed by dihydroorotase: C2U54_07240, C2U54_13410.
Step 4: (S)-Dihydroorotate <=> Orotate. (S)-Dihydroorotate + Quinone <=> Orotate + Hydroquinone (R01868, EC 1.3.5.2). Catalysed by dihydroorotate dehydrogenase: C2U54_12690.
Step 5: Orotate + 5-Phospho-alpha-D-ribose 1-diphosphate <=> Orotidine 5'-phosphate. Orotidine 5'-phosphate + Diphosphate <=> Orotate + 5-Phospho-alpha-D-ribose 1-diphosphate (R01870, EC 2.4.2.10). Catalysed by orotate phosphoribosyltransferase: C2U54_05395.
Step 6: Orotidine 5'-phosphate => UMP. Orotidine 5'-phosphate <=> UMP + CO2 (R00965, EC 4.1.1.23). Catalysed by orotidine-5'-phosphate decarboxylase: C2U54_17925.

[Reaction sequence 2]
Step 1: UDP => dUDP. dUDP + Thioredoxin disulfide + H2O <=> Thioredoxin + UDP (R02018, EC 1.17.4.1). Catalysed by ribonucleoside-diphosphate reductase alpha chain: C2U54_20615, C2U54_22950; ribonucleoside-diphosphate reductase beta chain: C2U54_20620, nrdF (C2U54_22955).
Step 2: dUDP <=> dUTP. ATP + dUDP <=> ADP + dUTP (R02331, EC 2.7.4.6). Catalysed by nucleoside-diphosphate kinase: C2U54_22050.
Step 3: dUTP => dUMP. dUTP + H2O <=> dUMP + Diphosphate (R02100, EC 3.6.1.23). Catalysed by dUTP diphosphatase: C2U54_05405.
Step 4: dUMP => dTMP. dUMP + 5,10-Methylenetetrahydrofolate <=> Dihydrofolate + dTMP (R02101, EC 2.1.1.45). Catalysed by thymidylate synthase: C2U54_23660.
Step 5: dTMP => dTDP. ATP + dTMP <=> ADP + dTDP (R02094, EC 2.7.4.9). Catalysed by dTMP kinase: C2U54_13600.
Step 6: dTDP <=> dTTP. ATP + dTDP <=> ADP + dTTP (R02093, EC 2.7.4.6). Catalysed by nucleoside-diphosphate kinase: C2U54_22050.

[Reaction sequence 3]
Step 1: UMP <=> UDP. ATP + UMP <=> ADP + UDP (R00158, EC 2.7.4.22). Catalysed by uridylate kinase: C2U54_09100.
Step 2: UDP <=> UTP. ATP + UDP <=> ADP + UTP (R00156, EC 2.7.4.6). Catalysed by nucleoside-diphosphate kinase: C2U54_22050.
Step 3: UTP => CTP. ATP + UTP + Ammonia <=> ADP + Orthophosphate + CTP (R00571, EC 6.3.4.2). Catalysed by CTP synthase: pyrG (C2U54_23460). Alternatively: ATP + UTP + L-Glutamine + H2O <=> ADP + Orthophosphate + CTP + L-Glutamate (R00573, EC 6.3.4.2). Catalysed by CTP synthase: pyrG.
Step 4: CTP <=> CDP. ATP + CDP <=> ADP + CTP (R00570, EC 2.7.4.6). Catalysed by nucleoside-diphosphate kinase: C2U54_22050.

[Reaction sequence 4]
Step 1: Uracil => (Z)-3-Ureidoacrylate peracid. Uracil + Reduced FMN + Oxygen <=> (Z)-3-Ureidoacrylate peracid + FMN (R09936, EC 1.14.99.46). Catalysed by pyrimidine oxygenase: rutA (C2U54_13140); flavin reductase: rutF (C2U54_13115), C2U54_18485.
Step 2: (Z)-3-Ureidoacrylate peracid => (Z)-3-Peroxyaminoacrylate. (Z)-3-Ureidoacrylate peracid + H2O <=> (Z)-3-Peroxyaminoacrylate + Carbamate (R09947, EC 3.5.1.110). Catalysed by ureidoacrylate peracid hydrolase: rutB (C2U54_13135).
Step 3: (Z)-3-Peroxyaminoacrylate <=> Aminoacrylate (R09982). Catalysed by aminoacrylate peracid reductase: rutC (C2U54_13130).
Step 4: Aminoacrylate => 3-Oxopropanoate. Aminoacrylate + H2O <=> 3-Oxopropanoate + Ammonia (R09983, EC 3.5.1.-). Catalysed by aminoacrylate hydrolase: rutD (C2U54_13125).
Step 5: 3-Oxopropanoate => 3-Hydroxypropanoate. 3-Hydroxypropanoate + NADP+ <=> 3-Oxopropanoate + NADPH + H+ (R09289, EC 1.1.1.-). Catalysed by 3-hydroxypropanoate dehydrogenase: C2U54_13120; 3-hydroxy acid dehydrogenase / malonic semialdehyde reductase: C2U54_16040.

[Reaction sequence 5]
Step 1: ADP => dADP. dADP + Thioredoxin disulfide + H2O <=> Thioredoxin + ADP (R02017, EC 1.17.4.1). Catalysed by ribonucleoside-diphosphate reductase alpha chain: C2U54_20615, C2U54_22950; ribonucleoside-diphosphate reductase beta chain: C2U54_20620, nrdF.
Step 2: dADP => dATP. ATP + dADP <=> ADP + dATP (R01137, EC 2.7.4.6). Catalysed by nucleoside-diphosphate kinase: C2U54_22050.
Step 3: New starting compound: GDP => dGDP. dGDP + Thioredoxin disulfide + H2O <=> GDP + Thioredoxin (R02019, EC 1.17.4.1). Catalysed by ribonucleoside-diphosphate reductase alpha chain: C2U54_20615, C2U54_22950; ribonucleoside-diphosphate reductase beta chain: C2U54_20620, nrdF.
Step 4: dGDP => dGTP. ATP + dGDP <=> ADP + dGTP (R01857, EC 2.7.4.6). Catalysed by nucleoside-diphosphate kinase: C2U54_22050.
Step 5: New starting compound: CDP => dCDP. dCDP + Thioredoxin disulfide + H2O <=> Thioredoxin + CDP (R02024, EC 1.17.4.1). Catalysed by ribonucleoside-diphosphate reductase alpha chain: C2U54_20615, C2U54_22950; ribonucleoside-diphosphate reductase beta chain: C2U54_20620, nrdF.
Step 6: dCDP <=> dCTP. ATP + dCDP <=> ADP + dCTP (R02326, EC 2.7.4.6). Catalysed by nucleoside-diphosphate kinase: C2U54_22050.
Step 7: New starting compound: UDP => dUDP. Reaction R02018 (C2U54_20615, C2U54_22950, C2U54_20620, nrdF), as in step 1 of reaction sequence 2.
Step 8: dUDP <=> dUTP. Reaction R02331 (C2U54_22050), as in step 2 of reaction sequence 2.

[Further reactions]
3-Ureidopropionate => beta-Alanine. 3-Ureidopropionate + H2O <=> beta-Alanine + CO2 + Ammonia (R00905, EC 3.5.1.6). Catalysed by beta-ureidopropionase / N-carbamoyl-L-amino-acid hydrolase: C2U54_16575.
(R)-3-Ureidoisobutyrate => (R)-3-Amino-2-methylpropanoate. (R)-3-Ureidoisobutyrate + H2O <=> (R)-3-Amino-2-methylpropanoate + CO2 + Ammonia (R04666, EC 3.5.1.6). Catalysed by beta-ureidopropionase / N-carbamoyl-L-amino-acid hydrolase: C2U54_16575.
Uracil => UMP. UMP + Diphosphate <=> Uracil + 5-Phospho-alpha-D-ribose 1-diphosphate (R00966, EC 2.4.2.9). Catalysed by uracil phosphoribosyltransferase: C2U54_21900.
UMP => Uridine. UMP + H2O <=> Uridine + Orthophosphate (R00963, EC 3.1.3.5, 3.1.3.-). Catalysed by 5'-nucleotidase: C2U54_11200; 5'/3'-nucleotidase: C2U54_23345; pyrimidine 5'-nucleotidase: C2U54_08145; 5'-nucleotidase / UDP-sugar diphosphatase: ushA (C2U54_10220).
Uridine => UMP. ATP + Uridine <=> ADP + UMP (R00964, EC 2.7.1.48). Catalysed by uridine kinase: C2U54_19935.
Uracil <=> Pseudouridine 5'-phosphate. Uracil + D-Ribose 5-phosphate <=> Pseudouridine 5'-phosphate + H2O (R01055, EC 4.2.1.70). Catalysed by pseudouridylate synthase: C2U54_20380.
UMP => Uracil. UMP + H2O <=> Uracil + D-Ribose 5-phosphate (R12955, EC 3.2.2.10). Catalysed by pyrimidine/purine-5'-nucleotide nucleosidase: C2U54_23530.
Uridine => UMP. UTP + Uridine <=> UDP + UMP (R00967). Catalysed by uridine kinase: C2U54_19935.
Uridine => UMP. GTP + Uridine <=> GDP + UMP (R00968, EC 2.7.1.48). Catalysed by uridine kinase: C2U54_19935.
Uridine => UMP. ITP + Uridine <=> IDP + UMP (R00970). Catalysed by uridine kinase: C2U54_19935.
Uridine => Uracil. Uridine + H2O <=> Uracil + D-Ribose (R01080, EC 3.2.2.3, 3.2.2.8). Catalysed by pyrimidine-specific ribonucleoside hydrolase: C2U54_11100.
Uridine <=> Uracil. Uridine + Orthophosphate <=> Uracil + alpha-D-Ribose 1-phosphate (R01876, EC 2.4.2.2, 2.4.2.3). Catalysed by uridine phosphorylase: C2U54_03635; purine/pyrimidine-nucleoside phosphorylase: C2U54_09740.
Uridine => UMP. dGTP + Uridine <=> dGDP + UMP (R01880). Catalysed by uridine kinase: C2U54_19935.
Uridine => UMP. dTTP + Uridine <=> dTDP + UMP (R02097). Catalysed by uridine kinase: C2U54_19935.
Uridine => UMP. dCTP + Uridine <=> dCDP + UMP (R02327). Catalysed by uridine kinase: C2U54_19935.
Uridine => UMP. dUTP + Uridine <=> dUDP + UMP (R02332). Catalysed by uridine kinase: C2U54_19935.
dUMP => dUDP. ATP + dUMP <=> ADP + dUDP (R02098, EC 2.7.4.9). Catalysed by dTMP kinase: C2U54_13600.
dUMP => Deoxyuridine. dUMP + H2O <=> Deoxyuridine + Orthophosphate (R02102, EC 3.1.3.5, 3.1.3.89, 3.1.3.-). Catalysed by 5'-nucleotidase: C2U54_11200; 5'/3'-nucleotidase: C2U54_23345; 5'-deoxynucleotidase: C2U54_20815; pyrimidine 5'-nucleotidase: C2U54_08145; 5'-nucleotidase / UDP-sugar diphosphatase: ushA.
Deoxyuridine => dUMP. ATP + Deoxyuridine <=> ADP + dUMP (R02099, EC 2.7.1.21). Catalysed by thymidine kinase: C2U54_18145.
Deoxyuridine <=> Uracil. Deoxyuridine + Orthophosphate <=> Uracil + 2-Deoxy-D-ribose 1-phosphate (R02484, EC 2.4.2.3, 2.4.2.4). Catalysed by uridine phosphorylase: C2U54_03635; thymidine phosphorylase: deoA (C2U54_08190).
dTMP => Thymidine. dTMP + H2O <=> Thymidine + Orthophosphate (R01569, EC 3.1.3.5, 3.1.3.89, 3.1.3.-). Catalysed by 5'-nucleotidase: C2U54_11200; 5'/3'-nucleotidase: C2U54_23345; 5'-deoxynucleotidase: C2U54_20815; pyrimidine 5'-nucleotidase: C2U54_08145; 5'-nucleotidase / UDP-sugar diphosphatase: ushA.
Thymidine => dTMP. ATP + Thymidine <=> ADP + dTMP (R01567, EC 2.7.1.21). Catalysed by thymidine kinase: C2U54_18145.
dTMP => Thymine. dTMP + H2O <=> Thymine + 2-Deoxy-D-ribose 1-phosphate (R12956, EC 3.2.2.10). Catalysed by pyrimidine/purine-5'-nucleotide nucleosidase: C2U54_23530.
Thymidine <=> Thymine + 2-Deoxy-D-ribose 1-phosphate. Thymidine + Orthophosphate <=> Thymine + 2-Deoxy-D-ribose 1-phosphate (R01570, EC 2.4.2.2, 2.4.2.4). Catalysed by thymidine phosphorylase: deoA; purine/pyrimidine-nucleoside phosphorylase: C2U54_09740.
dTTP => dTMP. dTTP + H2O <=> dTMP + Diphosphate (R11323, EC 3.6.1.9, 3.6.1.-). Catalysed by nucleoside triphosphate diphosphatase: C2U54_23465; nucleoside triphosphate pyrophosphatase: C2U54_02310.
Ureidoacrylate => Aminoacrylate + Carbamate. Ureidoacrylate + H2O <=> Aminoacrylate + Carbamate (R09980, EC 3.5.1.110). Catalysed by ureidoacrylate peracid hydrolase: rutB.
UTP => UMP. UTP + H2O <=> UMP + Diphosphate (R00662, EC 3.6.1.9, 3.6.1.-). Catalysed by nucleoside triphosphate diphosphatase: C2U54_23465; nucleoside triphosphate pyrophosphatase: C2U54_02310; UTP pyrophosphatase: C2U54_01640.
UTP => dUTP. UTP + Formate <=> dUTP + CO2 + H2O (R11635, EC 1.1.98.6). Catalysed by ribonucleoside-triphosphate reductase (formate): C2U54_07280.
CTP => CMP. CTP + H2O <=> CMP + Diphosphate (R00515, EC 3.6.1.65, 3.6.1.9, 3.6.1.-). Catalysed by nucleoside triphosphate diphosphatase: C2U54_23465; nucleoside triphosphate pyrophosphatase: C2U54_02310; (d)CTP diphosphatase: C2U54_14515.
CMP => Cytosine. CMP + H2O <=> Cytosine + D-Ribose 5-phosphate (R00510, EC 3.2.2.10). Catalysed by pyrimidine/purine-5'-nucleotide nucleosidase: C2U54_23530.
Cytosine => Uracil. Cytosine + H2O <=> Uracil + Ammonia (R00974, EC 3.5.4.1). Catalysed by cytosine/creatinine deaminase: C2U54_02860.
Cytosine <=> Cytidine. Cytidine + Orthophosphate <=> Cytosine + alpha-D-Ribose 1-phosphate (R02296, EC 2.4.2.2). Catalysed by purine/pyrimidine-nucleoside phosphorylase: C2U54_09740.
Cytidine => CMP. ATP + Cytidine <=> ADP + CMP (R00513, EC 2.7.1.48). Catalysed by uridine kinase: C2U54_19935.
CMP => Cytidine. CMP + H2O <=> Cytidine + Orthophosphate (R00511, EC 3.1.3.5, 3.1.3.-). Catalysed by 5'-nucleotidase: C2U54_11200; 5'/3'-nucleotidase: C2U54_23345; pyrimidine 5'-nucleotidase: C2U54_08145; 5'-nucleotidase / UDP-sugar diphosphatase: ushA.
Cytidine => CMP. UTP + Cytidine <=> UDP + CMP (R00516). Catalysed by uridine kinase: C2U54_19935.
CMP <=> CDP. ATP + CMP <=> ADP + CDP (R00512, EC 2.7.4.25). Catalysed by CMP/dCMP kinase: C2U54_12540.
dCTP => dCMP. dCTP + H2O <=> dCMP + Diphosphate (R01668, EC 3.6.1.65). Catalysed by (d)CTP diphosphatase: C2U54_14515.
dCMP => Deoxycytidine. dCMP + H2O <=> Deoxycytidine + Orthophosphate (R01664, EC 3.1.3.5, 3.1.3.89, 3.1.3.-). Catalysed by 5'-nucleotidase: C2U54_11200; 5'/3'-nucleotidase: C2U54_23345; 5'-deoxynucleotidase: C2U54_20815; pyrimidine 5'-nucleotidase: C2U54_08145; 5'-nucleotidase / UDP-sugar diphosphatase: ushA.
dCMP <=> dCDP. ATP + dCMP <=> ADP + dCDP (R01665, EC 2.7.4.25). Catalysed by CMP/dCMP kinase: C2U54_12540.
2'-Deoxy-5-hydroxymethylcytidine-5'-diphosphate => 2'-Deoxy-5-hydroxymethylcytidine-5'-triphosphate. 2'-Deoxy-5-hydroxymethylcytidine-5'-diphosphate + ATP <=> 2'-Deoxy-5-hydroxymethylcytidine-5'-triphosphate + ADP (R00139, EC 2.7.4.6). Catalysed by nucleoside-diphosphate kinase: C2U54_22050.
Deoxycytidine => Deoxyuridine. Deoxycytidine + H2O <=> Deoxyuridine + Ammonia (R02485, EC 3.5.4.5). Catalysed by cytidine deaminase: C2U54_20290.
dCTP => dUTP. dCTP + H2O <=> dUTP + Ammonia (R02325, EC 3.5.4.13). Catalysed by dCTP deaminase: C2U54_19930.
Cytidine => CMP. GTP + Cytidine <=> GDP + CMP (R00517, EC 2.7.1.48). Catalysed by uridine kinase: C2U54_19935.
Cytidine => CMP. dATP + Cytidine <=> dADP + CMP (R01548). Catalysed by uridine kinase: C2U54_19935.
Cytidine => Uridine. Cytidine + H2O <=> Uridine + Ammonia (R01878, EC 3.5.4.5). Catalysed by cytidine deaminase: C2U54_20290.
Cytidine => CMP. dGTP + Cytidine <=> dGDP + CMP (R02091). Catalysed by uridine kinase: C2U54_19935.
Cytidine => Cytosine. Cytidine + H2O <=> Cytosine + D-Ribose (R02137, EC 3.2.2.8). Catalysed by pyrimidine-specific ribonucleoside hydrolase: C2U54_11100.
Cytidine => CMP. dCTP + Cytidine <=> dCDP + CMP (R02371). Catalysed by uridine kinase: C2U54_19935.
Cytidine => CMP. dUTP + Cytidine <=> dUDP + CMP (R02372). Catalysed by uridine kinase: C2U54_19935.
CTP => dCTP. CTP + Formate <=> dCTP + CO2 + H2O (R11636, EC 1.1.98.6). Catalysed by ribonucleoside-triphosphate reductase (formate): C2U54_07280.
5-Methylcytosine => Thymine. 5-Methylcytosine + H2O <=> Thymine + Ammonia (R01411, EC 3.5.4.1). Catalysed by cytosine/creatinine deaminase: C2U54_02860.
Pseudouridine => Pseudouridine 5'-phosphate. ATP + Pseudouridine <=> ADP + Pseudouridine 5'-phosphate (R03315, EC 2.7.1.83). Catalysed by pseudouridine kinase: C2U54_20385.
2',3'-Cyclic UMP => 3'-UMP. 2',3'-Cyclic UMP + H2O <=> 3'-UMP (R03538, EC 3.1.4.16). Catalysed by 2',3'-cyclic-nucleotide 2'-phosphodiesterase / 3'-nucleotidase: cpdB (C2U54_07055).
3'-UMP => Uridine. 3'-UMP + H2O <=> Uridine + Orthophosphate (R01877, EC 3.1.3.6). Catalysed by 2',3'-cyclic-nucleotide 2'-phosphodiesterase / 3'-nucleotidase: cpdB; 5'/3'-nucleotidase: C2U54_23345.
2',3'-Cyclic CMP => 3'-CMP. 2',3'-Cyclic CMP + H2O <=> 3'-CMP (R03929, EC 3.1.4.16). Catalysed by 2',3'-cyclic-nucleotide 2'-phosphodiesterase / 3'-nucleotidase: cpdB.
3'-CMP => Cytidine. 3'-CMP + H2O <=> Cytidine + Orthophosphate (R02370, EC 3.1.3.6). Catalysed by 2',3'-cyclic-nucleotide 2'-phosphodiesterase / 3'-nucleotidase: cpdB; 5'/3'-nucleotidase: C2U54_23345.

Name of this pathway: Pyrimidine metabolism - Leclercia sp. LSNIH1
KEGG pathway lei00240
Class: Metabolism > Nucleotide metabolism

[Modules complete in this genome]
De novo pyrimidine biosynthesis, glutamine (+ PRPP) => UMP (M00051)
Pyrimidine ribonucleotide biosynthesis, UMP => UDP/UTP,CDP/CTP (M00052)
Deoxyribonucleotide biosynthesis, ADP/GDP/CDP/UDP => dATP/dGTP/dCTP/dUTP (M00053)
Pyrimidine deoxyribonucleotide biosynthesis, UDP => dTTP (M00938)
Pyrimidine degradation, uracil => 3-hydroxypropanoate (M00939)
